# Sulfur relay system - Shewanella sp. Pdp11
KEGG pathway shep04122
Organism: Shewanella sp. Pdp11 (Prokaryotes > Bacteria > other Gammaproteobacteria > Shewanella)
Genes are placed on KEGG's reference pathway by orthology. The organism may not use every step.
Only part of this genome's gene assignments is listed here.
Class: Genetic Information Processing > Folding, sorting and degradation

Ubiquitin and ubiquitin-like proteins (Ubls) are signalling messengers that control many cellular functions, such as cell proliferation, apoptosis, and DNA repair. It is suggested that Ub-protein modification evolved from prokaryotic sulfurtransfer systems. Molybdenum cofactor (Moco) and thiamin are sulfur-containing cofactors whose biosynthesis includes a key sulfur transfer step that uses unique sulfur carrier proteins, MoaD and ThiS. Ubiquitin, MoaD, and ThiS are all structurally related proteins whose C-termini are activated through adenylation by homologous E1-like enzymes. s2T biosynthesis may share similar chemistry with Moco and thiamin synthesis. In Saccharomyces cerevisiae, Urm1 and Uba4 function as part of a ubl protein conjugation system, though they have sequence homology to bacterial sulfur-transfer enzymes and the ability to function in sulfur transfer.

## Interactions and regulation (reference wiring, genes placed by orthology)
- Key: -> activation, -| inhibition, => induced expression, =| repressed expression, --- binding, -+- dissociation, ..> indirect effect, -/- lost interaction, ... state change.
- moaD --- AYJ58_02125 [moeB]

## Genes
- mnmA (AYJ58_14640): tRNA-uridine 2-sulfurtransferase [K00566; EC 2.8.1.13]
- moaD (AYJ58_01250): sulfur-carrier protein [K03636]
- moaC (AYJ58_01255): cyclic pyranopterin monophosphate synthase [K03637; EC 4.6.1.17]
- AYJ58_02125: molybdopterin-synthase adenylyltransferase MoeB [K21029; EC 2.7.7.80]
